A KEGG organism pathway
Organism: Armigeres subalbatus (Eukaryotes > Animals > Insects > Diptera)
The steps and any description are KEGG's general ones. This genome's genes are matched to them by orthology.

Reaction sequence 1
1) Acetyl-[acyl-carrier protein] + Malonyl-[acyl-carrier protein] => Acetoacetyl-[acp]. Acetyl-[acyl-carrier protein] + Malonyl-[acyl-carrier protein] <=> Acetoacetyl-[acp] + CO2 + Acyl-carrier protein (R04355, EC 2.3.1.179, 2.3.1.85). Catalysed by fatty acid synthase, animal type: 134210330, FASN1 (134212534), 134213474, 134213475, 134213476, 134213477, 134213478, FASN3 (134224198); 3-oxoacyl-[acyl-carrier-protein] synthase II: 134222694.
2) Acetoacetyl-[acp] => (3R)-3-Hydroxybutanoyl-[acyl-carrier protein]. (3R)-3-Hydroxybutanoyl-[acyl-carrier protein] + NADP+ <=> Acetoacetyl-[acp] + NADPH + H+ (R04533, EC 2.3.1.85). Catalysed by fatty acid synthase, animal type: 134210330, FASN1, 134213474, 134213475, 134213476, 134213477, 134213478, FASN3.
3) (3R)-3-Hydroxybutanoyl-[acyl-carrier protein] => But-2-enoyl-[acyl-carrier protein]. (3R)-3-Hydroxybutanoyl-[acyl-carrier protein] <=> But-2-enoyl-[acyl-carrier protein] + H2O (R04428, EC 2.3.1.85). Catalysed by fatty acid synthase, animal type: 134210330, FASN1, 134213474, 134213475, 134213476, 134213477, 134213478, FASN3.
4) But-2-enoyl-[acyl-carrier protein] => Butyryl-[acp]. Butyryl-[acp] + NADP+ <=> But-2-enoyl-[acyl-carrier protein] + NADPH + H+ (R04430, EC 2.3.1.85, 1.3.1.-). Catalysed by fatty acid synthase, animal type: 134210330, FASN1, 134213474, 134213475, 134213476, 134213477, 134213478, FASN3; mitochondrial enoyl-[acyl-carrier protein] reductase / trans-2-enoyl-CoA reductase: 134221935.
5) Butyryl-[acp] + Malonyl-[acyl-carrier protein] => 3-Oxohexanoyl-[acp]. Butyryl-[acp] + Malonyl-[acyl-carrier protein] <=> 3-Oxohexanoyl-[acp] + CO2 + Acyl-carrier protein (R04952, EC 2.3.1.179, 2.3.1.85). Catalysed by fatty acid synthase, animal type: 134210330, FASN1, 134213474, 134213475, 134213476, 134213477, 134213478, FASN3; 3-oxoacyl-[acyl-carrier-protein] synthase II: 134222694.
6) 3-Oxohexanoyl-[acp] => (3R)-3-Hydroxyhexanoyl-[acyl-carrier protein]. (3R)-3-Hydroxyhexanoyl-[acyl-carrier protein] + NADP+ <=> 3-Oxohexanoyl-[acp] + NADPH + H+ (R04953, EC 2.3.1.85). Catalysed by fatty acid synthase, animal type: 134210330, FASN1, 134213474, 134213475, 134213476, 134213477, 134213478, FASN3.
7) (3R)-3-Hydroxyhexanoyl-[acyl-carrier protein] => trans-Hex-2-enoyl-[acp]. (3R)-3-Hydroxyhexanoyl-[acyl-carrier protein] <=> trans-Hex-2-enoyl-[acp] + H2O (R04954, EC 2.3.1.85). Catalysed by fatty acid synthase, animal type: 134210330, FASN1, 134213474, 134213475, 134213476, 134213477, 134213478, FASN3.
8) trans-Hex-2-enoyl-[acp] => Hexanoyl-[acp]. Hexanoyl-[acp] + NADP+ <=> trans-Hex-2-enoyl-[acp] + NADPH + H+ (R04956, EC 2.3.1.85, 1.3.1.-). Catalysed by fatty acid synthase, animal type: 134210330, FASN1, 134213474, 134213475, 134213476, 134213477, 134213478, FASN3; mitochondrial enoyl-[acyl-carrier protein] reductase / trans-2-enoyl-CoA reductase: 134221935.
9) Hexanoyl-[acp] + Malonyl-[acyl-carrier protein] => 3-Oxooctanoyl-[acp]. Hexanoyl-[acp] + Malonyl-[acyl-carrier protein] <=> 3-Oxooctanoyl-[acp] + CO2 + Acyl-carrier protein (R04957, EC 2.3.1.179, 2.3.1.85). Catalysed by fatty acid synthase, animal type: 134210330, FASN1, 134213474, 134213475, 134213476, 134213477, 134213478, FASN3; 3-oxoacyl-[acyl-carrier-protein] synthase II: 134222694.
10) 3-Oxooctanoyl-[acp] => (3R)-3-Hydroxyoctanoyl-[acyl-carrier protein]. (3R)-3-Hydroxyoctanoyl-[acyl-carrier protein] + NADP+ <=> 3-Oxooctanoyl-[acp] + NADPH + H+ (R04536, EC 2.3.1.85). Catalysed by fatty acid synthase, animal type: 134210330, FASN1, 134213474, 134213475, 134213476, 134213477, 134213478, FASN3.
11) (3R)-3-Hydroxyoctanoyl-[acyl-carrier protein] => trans-Oct-2-enoyl-[acp]. (3R)-3-Hydroxyoctanoyl-[acyl-carrier protein] <=> trans-Oct-2-enoyl-[acp] + H2O (R04537, EC 2.3.1.85). Catalysed by fatty acid synthase, animal type: 134210330, FASN1, 134213474, 134213475, 134213476, 134213477, 134213478, FASN3.
12) trans-Oct-2-enoyl-[acp] => Octanoyl-[acp]. Octanoyl-[acp] + NADP+ <=> trans-Oct-2-enoyl-[acp] + NADPH + H+ (R04959, EC 2.3.1.85, 1.3.1.-). Catalysed by fatty acid synthase, animal type: 134210330, FASN1, 134213474, 134213475, 134213476, 134213477, 134213478, FASN3; mitochondrial enoyl-[acyl-carrier protein] reductase / trans-2-enoyl-CoA reductase: 134221935.
13) Octanoyl-[acp] + Malonyl-[acyl-carrier protein] => 3-Oxodecanoyl-[acp]. Octanoyl-[acp] + Malonyl-[acyl-carrier protein] <=> 3-Oxodecanoyl-[acp] + CO2 + Acyl-carrier protein (R04960, EC 2.3.1.179, 2.3.1.85). Catalysed by fatty acid synthase, animal type: 134210330, FASN1, 134213474, 134213475, 134213476, 134213477, 134213478, FASN3; 3-oxoacyl-[acyl-carrier-protein] synthase II: 134222694.
14) 3-Oxodecanoyl-[acp] => (3R)-3-Hydroxydecanoyl-[acyl-carrier protein]. (3R)-3-Hydroxydecanoyl-[acyl-carrier protein] + NADP+ <=> 3-Oxodecanoyl-[acp] + NADPH (R04534, EC 2.3.1.85). Catalysed by fatty acid synthase, animal type: 134210330, FASN1, 134213474, 134213475, 134213476, 134213477, 134213478, FASN3.
15) (3R)-3-Hydroxydecanoyl-[acyl-carrier protein] => trans-Dec-2-enoyl-[acp]. (3R)-3-Hydroxydecanoyl-[acyl-carrier protein] <=> trans-Dec-2-enoyl-[acp] + H2O (R04535, EC 2.3.1.85). Catalysed by fatty acid synthase, animal type: 134210330, FASN1, 134213474, 134213475, 134213476, 134213477, 134213478, FASN3.
16) trans-Dec-2-enoyl-[acp] => Decanoyl-[acp]. Decanoyl-[acp] + NADP+ <=> trans-Dec-2-enoyl-[acp] + NADPH + H+ (R04962, EC 2.3.1.85, 1.3.1.-). Catalysed by fatty acid synthase, animal type: 134210330, FASN1, 134213474, 134213475, 134213476, 134213477, 134213478, FASN3; mitochondrial enoyl-[acyl-carrier protein] reductase / trans-2-enoyl-CoA reductase: 134221935.
17) Decanoyl-[acp] + Malonyl-[acyl-carrier protein] => 3-Oxododecanoyl-[acp]. Decanoyl-[acp] + Malonyl-[acyl-carrier protein] <=> 3-Oxododecanoyl-[acp] + CO2 + Acyl-carrier protein (R04963, EC 2.3.1.179, 2.3.1.85). Catalysed by fatty acid synthase, animal type: 134210330, FASN1, 134213474, 134213475, 134213476, 134213477, 134213478, FASN3; 3-oxoacyl-[acyl-carrier-protein] synthase II: 134222694.
18) 3-Oxododecanoyl-[acp] => (3R)-3-Hydroxydodecanoyl-[acyl-carrier protein]. (3R)-3-Hydroxydodecanoyl-[acyl-carrier protein] + NADP+ <=> 3-Oxododecanoyl-[acp] + NADPH + H+ (R04964, EC 2.3.1.85). Catalysed by fatty acid synthase, animal type: 134210330, FASN1, 134213474, 134213475, 134213476, 134213477, 134213478, FASN3.
19) (3R)-3-Hydroxydodecanoyl-[acyl-carrier protein] => trans-Dodec-2-enoyl-[acp]. (3R)-3-Hydroxydodecanoyl-[acyl-carrier protein] <=> trans-Dodec-2-enoyl-[acp] + H2O (R04965, EC 2.3.1.85). Catalysed by fatty acid synthase, animal type: 134210330, FASN1, 134213474, 134213475, 134213476, 134213477, 134213478, FASN3.
20) trans-Dodec-2-enoyl-[acp] => Dodecanoyl-[acyl-carrier protein]. Dodecanoyl-[acyl-carrier protein] + NADP+ <=> trans-Dodec-2-enoyl-[acp] + NADPH + H+ (R04725, EC 2.3.1.85, 1.3.1.-). Catalysed by fatty acid synthase, animal type: 134210330, FASN1, 134213474, 134213475, 134213476, 134213477, 134213478, FASN3; mitochondrial enoyl-[acyl-carrier protein] reductase / trans-2-enoyl-CoA reductase: 134221935.
21) Dodecanoyl-[acyl-carrier protein] + Malonyl-[acyl-carrier protein] => 3-Oxotetradecanoyl-[acp]. Dodecanoyl-[acyl-carrier protein] + Malonyl-[acyl-carrier protein] <=> 3-Oxotetradecanoyl-[acp] + CO2 + Acyl-carrier protein (R04726, EC 2.3.1.179, 2.3.1.85). Catalysed by fatty acid synthase, animal type: 134210330, FASN1, 134213474, 134213475, 134213476, 134213477, 134213478, FASN3; 3-oxoacyl-[acyl-carrier-protein] synthase II: 134222694.
22) 3-Oxotetradecanoyl-[acp] => (3R)-3-Hydroxytetradecanoyl-[acyl-carrier protein]. (3R)-3-Hydroxytetradecanoyl-[acyl-carrier protein] + NADP+ <=> 3-Oxotetradecanoyl-[acp] + NADPH + H+ (R04566, EC 2.3.1.85). Catalysed by fatty acid synthase, animal type: 134210330, FASN1, 134213474, 134213475, 134213476, 134213477, 134213478, FASN3.
23) (3R)-3-Hydroxytetradecanoyl-[acyl-carrier protein] => trans-Tetradec-2-enoyl-[acp]. (3R)-3-Hydroxytetradecanoyl-[acyl-carrier protein] <=> trans-Tetradec-2-enoyl-[acp] + H2O (R04568, EC 2.3.1.85). Catalysed by fatty acid synthase, animal type: 134210330, FASN1, 134213474, 134213475, 134213476, 134213477, 134213478, FASN3.
24) trans-Tetradec-2-enoyl-[acp] => Tetradecanoyl-[acp]. Tetradecanoyl-[acp] + NADP+ <=> trans-Tetradec-2-enoyl-[acp] + NADPH + H+ (R04967, EC 2.3.1.85, 1.3.1.-). Catalysed by fatty acid synthase, animal type: 134210330, FASN1, 134213474, 134213475, 134213476, 134213477, 134213478, FASN3; mitochondrial enoyl-[acyl-carrier protein] reductase / trans-2-enoyl-CoA reductase: 134221935.
25) Tetradecanoyl-[acp] + Malonyl-[acyl-carrier protein] => 3-Oxohexadecanoyl-[acp]. Tetradecanoyl-[acp] + Malonyl-[acyl-carrier protein] <=> 3-Oxohexadecanoyl-[acp] + CO2 + Acyl-carrier protein (R04968, EC 2.3.1.179, 2.3.1.85). Catalysed by fatty acid synthase, animal type: 134210330, FASN1, 134213474, 134213475, 134213476, 134213477, 134213478, FASN3; 3-oxoacyl-[acyl-carrier-protein] synthase II: 134222694.
26) 3-Oxohexadecanoyl-[acp] => (3R)-3-Hydroxypalmitoyl-[acyl-carrier protein]. (3R)-3-Hydroxypalmitoyl-[acyl-carrier protein] + NADP+ <=> 3-Oxohexadecanoyl-[acp] + NADPH + H+ (R04543, EC 2.3.1.85). Catalysed by fatty acid synthase, animal type: 134210330, FASN1, 134213474, 134213475, 134213476, 134213477, 134213478, FASN3.
27) (3R)-3-Hydroxypalmitoyl-[acyl-carrier protein] => trans-Hexadec-2-enoyl-[acp]. (3R)-3-Hydroxypalmitoyl-[acyl-carrier protein] <=> trans-Hexadec-2-enoyl-[acp] + H2O (R04544, EC 2.3.1.85). Catalysed by fatty acid synthase, animal type: 134210330, FASN1, 134213474, 134213475, 134213476, 134213477, 134213478, FASN3.
28) trans-Hexadec-2-enoyl-[acp] => Hexadecanoyl-[acp]. Hexadecanoyl-[acp] + NADP+ <=> trans-Hexadec-2-enoyl-[acp] + NADPH + H+ (R04970, EC 2.3.1.85, 1.3.1.-). Catalysed by fatty acid synthase, animal type: 134210330, FASN1, 134213474, 134213475, 134213476, 134213477, 134213478, FASN3; mitochondrial enoyl-[acyl-carrier protein] reductase / trans-2-enoyl-CoA reductase: 134221935.

Reaction sequence 2
1) Palmitoyl-CoA => trans-Hexadec-2-enoyl-CoA. Palmitoyl-CoA + FAD <=> trans-Hexadec-2-enoyl-CoA + FADH2 (R01279, EC 1.3.3.6, 1.3.8.7, 1.3.8.9). Catalysed by acyl-CoA oxidase: 134208675, Acox3 (134211925), 134212966, ACOX1 (134220309); acyl-CoA dehydrogenase: Mcad (134210695); very long chain acyl-CoA dehydrogenase: Acadvl (134212367), 134216497, 134216499.
2) trans-Hexadec-2-enoyl-CoA <=> (S)-3-Hydroxyhexadecanoyl-CoA. (S)-3-Hydroxyhexadecanoyl-CoA <=> trans-Hexadec-2-enoyl-CoA + H2O (R04738, EC 4.2.1.17). Catalysed by enoyl-CoA hydratase: Echs1 (134227582); enoyl-CoA hydratase / long-chain 3-hydroxyacyl-CoA dehydrogenase: Mtpalpha (134212155).
3) (S)-3-Hydroxyhexadecanoyl-CoA <=> 3-Oxopalmitoyl-CoA. (S)-3-Hydroxyhexadecanoyl-CoA + NAD+ <=> 3-Oxopalmitoyl-CoA + NADH + H+ (R04737, EC 1.1.1.211, 1.1.1.35). Catalysed by 3-hydroxyacyl-CoA dehydrogenase: 134223523; enoyl-CoA hydratase / long-chain 3-hydroxyacyl-CoA dehydrogenase: Mtpalpha.
4) 3-Oxopalmitoyl-CoA <=> Tetradecanoyl-CoA + Acetyl-CoA. Tetradecanoyl-CoA + Acetyl-CoA <=> CoA + 3-Oxopalmitoyl-CoA (R03991, EC 2.3.1.16). Catalysed by acetyl-CoA acyltransferase 2: yip2 (134211253); acetyl-CoA acyltransferase: Mtpbeta (134226429).
5) Tetradecanoyl-CoA => trans-Tetradec-2-enoyl-CoA. Tetradecanoyl-CoA + FAD <=> trans-Tetradec-2-enoyl-CoA + FADH2 (R03990, EC 1.3.3.6, 1.3.8.7, 1.3.8.9). Catalysed by acyl-CoA oxidase: 134208675, Acox3, 134212966, ACOX1; acyl-CoA dehydrogenase: Mcad; very long chain acyl-CoA dehydrogenase: Acadvl, 134216497, 134216499.
6) trans-Tetradec-2-enoyl-CoA <=> (S)-3-Hydroxytetradecanoyl-CoA. (S)-3-Hydroxytetradecanoyl-CoA <=> trans-Tetradec-2-enoyl-CoA + H2O (R04740, EC 4.2.1.17). Catalysed by enoyl-CoA hydratase: Echs1; enoyl-CoA hydratase / long-chain 3-hydroxyacyl-CoA dehydrogenase: Mtpalpha.
7) (S)-3-Hydroxytetradecanoyl-CoA <=> 3-Oxotetradecanoyl-CoA. (S)-3-Hydroxytetradecanoyl-CoA + NAD+ <=> 3-Oxotetradecanoyl-CoA + NADH (R04739, EC 1.1.1.211, 1.1.1.35). Catalysed by 3-hydroxyacyl-CoA dehydrogenase: 134223523; enoyl-CoA hydratase / long-chain 3-hydroxyacyl-CoA dehydrogenase: Mtpalpha.
8) 3-Oxotetradecanoyl-CoA <=> Lauroyl-CoA + Acetyl-CoA. Lauroyl-CoA + Acetyl-CoA <=> CoA + 3-Oxotetradecanoyl-CoA (R03858, EC 2.3.1.16). Catalysed by acetyl-CoA acyltransferase 2: yip2; acetyl-CoA acyltransferase: Mtpbeta.
9) Lauroyl-CoA => 2-trans-Dodecenoyl-CoA. Lauroyl-CoA + FAD <=> 2-trans-Dodecenoyl-CoA + FADH2 (R03857, EC 1.3.3.6, 1.3.8.7). Catalysed by acyl-CoA oxidase: 134208675, Acox3, 134212966, ACOX1; acyl-CoA dehydrogenase: Mcad.
10) 2-trans-Dodecenoyl-CoA <=> (S)-3-Hydroxydodecanoyl-CoA. (S)-3-Hydroxydodecanoyl-CoA <=> 2-trans-Dodecenoyl-CoA + H2O (R04170, EC 4.2.1.17). Catalysed by enoyl-CoA hydratase: Echs1; enoyl-CoA hydratase / long-chain 3-hydroxyacyl-CoA dehydrogenase: Mtpalpha.
11) (S)-3-Hydroxydodecanoyl-CoA <=> 3-Oxododecanoyl-CoA. (S)-3-Hydroxydodecanoyl-CoA + NAD+ <=> 3-Oxododecanoyl-CoA + NADH + H+ (R04741, EC 1.1.1.211, 1.1.1.35). Catalysed by 3-hydroxyacyl-CoA dehydrogenase: 134223523; enoyl-CoA hydratase / long-chain 3-hydroxyacyl-CoA dehydrogenase: Mtpalpha.
12) 3-Oxododecanoyl-CoA <=> Decanoyl-CoA + Acetyl-CoA. Decanoyl-CoA + Acetyl-CoA <=> CoA + 3-Oxododecanoyl-CoA (R04742, EC 2.3.1.16). Catalysed by acetyl-CoA acyltransferase 2: yip2; acetyl-CoA acyltransferase: Mtpbeta.
13) Decanoyl-CoA => trans-Dec-2-enoyl-CoA. Decanoyl-CoA + FAD <=> trans-Dec-2-enoyl-CoA + FADH2 (R04754, EC 1.3.3.6, 1.3.8.7). Catalysed by acyl-CoA oxidase: 134208675, Acox3, 134212966, ACOX1; acyl-CoA dehydrogenase: Mcad.
14) trans-Dec-2-enoyl-CoA <=> (S)-Hydroxydecanoyl-CoA. (S)-Hydroxydecanoyl-CoA <=> trans-Dec-2-enoyl-CoA + H2O (R04744, EC 4.2.1.17). Catalysed by enoyl-CoA hydratase: Echs1; enoyl-CoA hydratase / long-chain 3-hydroxyacyl-CoA dehydrogenase: Mtpalpha.
15) (S)-Hydroxydecanoyl-CoA <=> 3-Oxodecanoyl-CoA. (S)-Hydroxydecanoyl-CoA + NAD+ <=> 3-Oxodecanoyl-CoA + NADH + H+ (R04743, EC 1.1.1.211, 1.1.1.35). Catalysed by 3-hydroxyacyl-CoA dehydrogenase: 134223523; enoyl-CoA hydratase / long-chain 3-hydroxyacyl-CoA dehydrogenase: Mtpalpha.
16) 3-Oxodecanoyl-CoA <=> Octanoyl-CoA + Acetyl-CoA. Octanoyl-CoA + Acetyl-CoA <=> CoA + 3-Oxodecanoyl-CoA (R03778, EC 2.3.1.16). Catalysed by acetyl-CoA acyltransferase 2: yip2; acetyl-CoA acyltransferase: Mtpbeta.
17) Octanoyl-CoA => trans-Oct-2-enoyl-CoA. Octanoyl-CoA + FAD <=> trans-Oct-2-enoyl-CoA + FADH2 (R03777, EC 1.3.3.6, 1.3.8.7). Catalysed by acyl-CoA oxidase: 134208675, Acox3, 134212966, ACOX1; acyl-CoA dehydrogenase: Mcad.
18) trans-Oct-2-enoyl-CoA <=> (S)-3-Hydroxyoctanoyl-CoA. (S)-3-Hydroxyoctanoyl-CoA <=> trans-Oct-2-enoyl-CoA + H2O (R04746, EC 4.2.1.17). Catalysed by enoyl-CoA hydratase: Echs1; enoyl-CoA hydratase / long-chain 3-hydroxyacyl-CoA dehydrogenase: Mtpalpha.
19) (S)-3-Hydroxyoctanoyl-CoA <=> 3-Oxooctanoyl-CoA. (S)-3-Hydroxyoctanoyl-CoA + NAD+ <=> 3-Oxooctanoyl-CoA + NADH + H+ (R04745, EC 1.1.1.211, 1.1.1.35). Catalysed by 3-hydroxyacyl-CoA dehydrogenase: 134223523; enoyl-CoA hydratase / long-chain 3-hydroxyacyl-CoA dehydrogenase: Mtpalpha.
20) 3-Oxooctanoyl-CoA <=> Hexanoyl-CoA + Acetyl-CoA. Hexanoyl-CoA + Acetyl-CoA <=> CoA + 3-Oxooctanoyl-CoA (R04747, EC 2.3.1.16). Catalysed by acetyl-CoA acyltransferase 2: yip2; acetyl-CoA acyltransferase: Mtpbeta.
21) Hexanoyl-CoA => trans-Hex-2-enoyl-CoA. Hexanoyl-CoA + FAD <=> trans-Hex-2-enoyl-CoA + FADH2 (R04751, EC 1.3.3.6, 1.3.8.1, 1.3.8.5, 1.3.8.7). Catalysed by acyl-CoA oxidase: 134208675, Acox3, 134212966, ACOX1; butyryl-CoA dehydrogenase: 134217942, 134219194, 134226868; acyl-CoA dehydrogenase: Mcad; short-chain 2-methylacyl-CoA dehydrogenase: 134212696, 134212704.
22) trans-Hex-2-enoyl-CoA <=> (S)-Hydroxyhexanoyl-CoA. (S)-Hydroxyhexanoyl-CoA <=> trans-Hex-2-enoyl-CoA + H2O (R04749, EC 4.2.1.17). Catalysed by enoyl-CoA hydratase: Echs1; enoyl-CoA hydratase / long-chain 3-hydroxyacyl-CoA dehydrogenase: Mtpalpha.
23) (S)-Hydroxyhexanoyl-CoA <=> 3-Oxohexanoyl-CoA. (S)-Hydroxyhexanoyl-CoA + NAD+ <=> 3-Oxohexanoyl-CoA + NADH + H+ (R04748, EC 1.1.1.211, 1.1.1.35). Catalysed by 3-hydroxyacyl-CoA dehydrogenase: 134223523; enoyl-CoA hydratase / long-chain 3-hydroxyacyl-CoA dehydrogenase: Mtpalpha.
24) 3-Oxohexanoyl-CoA <=> Butanoyl-CoA + Acetyl-CoA. Acetyl-CoA + Butanoyl-CoA <=> CoA + 3-Oxohexanoyl-CoA (R01177, EC 2.3.1.16, 2.3.1.9). Catalysed by acetyl-CoA C-acetyltransferase: 134202644, Acat1 (134224004), 134226149; acetyl-CoA acyltransferase 2: yip2; acetyl-CoA acyltransferase: Mtpbeta.
25) Butanoyl-CoA <=> Crotonoyl-CoA. Butanoyl-CoA + FAD <=> FADH2 + Crotonoyl-CoA (R01175, EC 1.3.3.6, 1.3.8.1, 1.3.8.7). Catalysed by acyl-CoA oxidase: 134208675, Acox3, 134212966, ACOX1; butyryl-CoA dehydrogenase: 134217942, 134219194, 134226868; acyl-CoA dehydrogenase: Mcad; short-chain 2-methylacyl-CoA dehydrogenase: 134212696, 134212704.
26) Crotonoyl-CoA <=> (S)-3-Hydroxybutanoyl-CoA. (S)-3-Hydroxybutanoyl-CoA <=> Crotonoyl-CoA + H2O (R03026, EC 4.2.1.17). Catalysed by enoyl-CoA hydratase: Echs1; enoyl-CoA hydratase / long-chain 3-hydroxyacyl-CoA dehydrogenase: Mtpalpha.
27) (S)-3-Hydroxybutanoyl-CoA <=> Acetoacetyl-CoA. (S)-3-Hydroxybutanoyl-CoA + NAD+ <=> Acetoacetyl-CoA + NADH + H+ (R01975, EC 1.1.1.35). Catalysed by 3-hydroxyacyl-CoA dehydrogenase: 134223523.
28) Acetoacetyl-CoA <=> Acetyl-CoA. 2 Acetyl-CoA <=> CoA + Acetoacetyl-CoA (R00238, EC 2.3.1.16, 2.3.1.9). Catalysed by acetyl-CoA C-acetyltransferase: 134202644, Acat1, 134226149; acetyl-CoA acyltransferase 2: yip2; acetyl-CoA acyltransferase: Mtpbeta.

Reaction sequence 3
1) Acyl-CoA + Acetyl-CoA => 3-Oxoacyl-CoA. Acyl-CoA + Acetyl-CoA <=> CoA + 3-Oxoacyl-CoA (R00391, EC 2.3.1.16). Catalysed by acetyl-CoA acyltransferase 2: yip2; acetyl-CoA acyltransferase: Mtpbeta.
2) 3-Oxoacyl-CoA => (3S)-3-Hydroxyacyl-CoA. (3S)-3-Hydroxyacyl-CoA + NAD+ <=> 3-Oxoacyl-CoA + NADH + H+ (R01778, EC 1.1.1.211, 1.1.1.35). Catalysed by 3-hydroxyacyl-CoA dehydrogenase: 134223523; enoyl-CoA hydratase / long-chain 3-hydroxyacyl-CoA dehydrogenase: Mtpalpha.
3) (3S)-3-Hydroxyacyl-CoA => trans-2,3-Dehydroacyl-CoA. (3S)-3-Hydroxyacyl-CoA <=> trans-2,3-Dehydroacyl-CoA + H2O (R02685, EC 4.2.1.17). Catalysed by enoyl-CoA hydratase: Echs1; enoyl-CoA hydratase / long-chain 3-hydroxyacyl-CoA dehydrogenase: Mtpalpha.
4) trans-2,3-Dehydroacyl-CoA => Acyl-CoA. Acyl-CoA + NADP+ <=> trans-2,3-Dehydroacyl-CoA + NADPH + H+ (R07162, EC 1.3.1.38). Catalysed by mitochondrial enoyl-[acyl-carrier protein] reductase / trans-2-enoyl-CoA reductase: 134221935.
5) From the substrate of step 1: Butanoyl-CoA + Acetyl-CoA <=> 3-Oxohexanoyl-CoA. Reaction R01177 (134202644, Acat1, 134226149, yip2, Mtpbeta), as in step 24 of reaction sequence 2.
6) 3-Oxohexanoyl-CoA <=> (S)-Hydroxyhexanoyl-CoA. Reaction R04748 (134223523, Mtpalpha), as in step 23 of reaction sequence 2.
7) (S)-Hydroxyhexanoyl-CoA <=> trans-Hex-2-enoyl-CoA. Reaction R04749 (Echs1, Mtpalpha), as in step 22 of reaction sequence 2.
8) trans-Hex-2-enoyl-CoA => Hexanoyl-CoA. trans-Hex-2-enoyl-CoA + NADPH + H+ <=> Hexanoyl-CoA + NADP+ (R06985, EC 1.3.1.38). Catalysed by mitochondrial enoyl-[acyl-carrier protein] reductase / trans-2-enoyl-CoA reductase: 134221935.
9) Hexanoyl-CoA + Acetyl-CoA <=> 3-Oxooctanoyl-CoA. Reaction R04747 (yip2, Mtpbeta), as in step 20 of reaction sequence 2.
10) 3-Oxooctanoyl-CoA <=> (S)-3-Hydroxyoctanoyl-CoA. Reaction R04745 (134223523, Mtpalpha), as in step 19 of reaction sequence 2.
11) (S)-3-Hydroxyoctanoyl-CoA <=> trans-Oct-2-enoyl-CoA. Reaction R04746 (Echs1, Mtpalpha), as in step 18 of reaction sequence 2.
12) trans-Oct-2-enoyl-CoA => Octanoyl-CoA. Octanoyl-CoA + NADP+ <=> trans-Oct-2-enoyl-CoA + NADPH + H+ (R03776, EC 1.3.1.38). Catalysed by mitochondrial enoyl-[acyl-carrier protein] reductase / trans-2-enoyl-CoA reductase: 134221935.
13) Octanoyl-CoA + Acetyl-CoA <=> 3-Oxodecanoyl-CoA. Reaction R03778 (yip2, Mtpbeta), as in step 16 of reaction sequence 2.
14) 3-Oxodecanoyl-CoA <=> (S)-Hydroxydecanoyl-CoA. Reaction R04743 (134223523, Mtpalpha), as in step 15 of reaction sequence 2.
15) (S)-Hydroxydecanoyl-CoA <=> trans-Dec-2-enoyl-CoA. Reaction R04744 (Echs1, Mtpalpha), as in step 14 of reaction sequence 2.
16) trans-Dec-2-enoyl-CoA => Decanoyl-CoA. Decanoyl-CoA + NADP+ <=> trans-Dec-2-enoyl-CoA + NADPH + H+ (R04753, EC 1.3.1.38). Catalysed by mitochondrial enoyl-[acyl-carrier protein] reductase / trans-2-enoyl-CoA reductase: 134221935.
17) Decanoyl-CoA + Acetyl-CoA <=> 3-Oxododecanoyl-CoA. Reaction R04742 (yip2, Mtpbeta), as in step 12 of reaction sequence 2.
18) 3-Oxododecanoyl-CoA <=> (S)-3-Hydroxydodecanoyl-CoA. Reaction R04741 (134223523, Mtpalpha), as in step 11 of reaction sequence 2.
19) (S)-3-Hydroxydodecanoyl-CoA <=> 2-trans-Dodecenoyl-CoA. Reaction R04170 (Echs1, Mtpalpha), as in step 10 of reaction sequence 2.
20) 2-trans-Dodecenoyl-CoA => Lauroyl-CoA. Lauroyl-CoA + NADP+ <=> 2-trans-Dodecenoyl-CoA + NADPH + H+ (R03856, EC 1.3.1.38). Catalysed by mitochondrial enoyl-[acyl-carrier protein] reductase / trans-2-enoyl-CoA reductase: 134221935.
21) Lauroyl-CoA + Acetyl-CoA <=> 3-Oxotetradecanoyl-CoA. Reaction R03858 (yip2, Mtpbeta), as in step 8 of reaction sequence 2.
22) 3-Oxotetradecanoyl-CoA <=> (S)-3-Hydroxytetradecanoyl-CoA. Reaction R04739 (134223523, Mtpalpha), as in step 7 of reaction sequence 2.
23) (S)-3-Hydroxytetradecanoyl-CoA <=> trans-Tetradec-2-enoyl-CoA. Reaction R04740 (Echs1, Mtpalpha), as in step 6 of reaction sequence 2.
24) trans-Tetradec-2-enoyl-CoA => Tetradecanoyl-CoA. Tetradecanoyl-CoA + NADP+ <=> trans-Tetradec-2-enoyl-CoA + NADPH + H+ (R03989, EC 1.3.1.38). Catalysed by mitochondrial enoyl-[acyl-carrier protein] reductase / trans-2-enoyl-CoA reductase: 134221935.
25) Tetradecanoyl-CoA + Acetyl-CoA <=> 3-Oxopalmitoyl-CoA. Reaction R03991 (yip2, Mtpbeta), as in step 4 of reaction sequence 2.
26) 3-Oxopalmitoyl-CoA <=> (S)-3-Hydroxyhexadecanoyl-CoA. Reaction R04737 (134223523, Mtpalpha), as in step 3 of reaction sequence 2.
27) (S)-3-Hydroxyhexadecanoyl-CoA <=> trans-Hexadec-2-enoyl-CoA. Reaction R04738 (Echs1, Mtpalpha), as in step 2 of reaction sequence 2.
28) trans-Hexadec-2-enoyl-CoA => Palmitoyl-CoA. Palmitoyl-CoA + NADP+ <=> trans-Hexadec-2-enoyl-CoA + NADPH + H+ (R01278, EC 1.3.1.38). Catalysed by mitochondrial enoyl-[acyl-carrier protein] reductase / trans-2-enoyl-CoA reductase: 134221935.

Reaction sequence 4
1) (6Z,9Z,12Z,15Z,18Z,21Z)-Tetracosahexaenoyl-CoA => (2E,6Z,9Z,12Z,15Z,18Z,21Z)-Tetracosaheptaenoyl-CoA. (6Z,9Z,12Z,15Z,18Z,21Z)-Tetracosahexaenoyl-CoA + Oxygen <=> (2E,6Z,9Z,12Z,15Z,18Z,21Z)-Tetracosaheptaenoyl-CoA + Hydrogen peroxide (R07934, EC 1.3.3.6). Catalysed by acyl-CoA oxidase: 134208675, Acox3, 134212966, ACOX1.
2) (2E,6Z,9Z,12Z,15Z,18Z,21Z)-Tetracosaheptaenoyl-CoA => (3R,6Z,9Z,12Z,15Z,18Z,21Z)-3-Hydroxytetracosahexaenoyl-CoA. (3R,6Z,9Z,12Z,15Z,18Z,21Z)-3-Hydroxytetracosahexaenoyl-CoA <=> (2E,6Z,9Z,12Z,15Z,18Z,21Z)-Tetracosaheptaenoyl-CoA + H2O (R07935, EC 4.2.1.119). Catalysed by (3R)-3-hydroxyacyl-CoA dehydrogenase / 3a,7a,12a-trihydroxy-5b-cholest-24-enoyl-CoA hydratase / enoyl-CoA hydratase 2: 134211961, Mfe2 (134216065).
3) (3R,6Z,9Z,12Z,15Z,18Z,21Z)-3-Hydroxytetracosahexaenoyl-CoA => (6Z,9Z,12Z,15Z,18Z,21Z)-3-Oxotetracosahexaenoyl-CoA. (3R,6Z,9Z,12Z,15Z,18Z,21Z)-3-Hydroxytetracosahexaenoyl-CoA + NAD+ <=> (6Z,9Z,12Z,15Z,18Z,21Z)-3-Oxotetracosahexaenoyl-CoA + NADH + H+ (R07936, EC 1.1.1.-). Catalysed by (3R)-3-hydroxyacyl-CoA dehydrogenase / 3a,7a,12a-trihydroxy-5b-cholest-24-enoyl-CoA hydratase / enoyl-CoA hydratase 2: 134211961, Mfe2.
4) (6Z,9Z,12Z,15Z,18Z,21Z)-3-Oxotetracosahexaenoyl-CoA => (4Z,7Z,10Z,13Z,16Z,19Z)-Docosahexaenoyl-CoA. (4Z,7Z,10Z,13Z,16Z,19Z)-Docosahexaenoyl-CoA + Acetyl-CoA <=> CoA + (6Z,9Z,12Z,15Z,18Z,21Z)-3-Oxotetracosahexaenoyl-CoA (R07937, EC 2.3.1.176). Catalysed by sterol carrier protein 2: ScpX (134213677).
5) New starting compound: (6Z,9Z,12Z,15Z,18Z)-Tetracosapentaenoyl-CoA => (2E,6Z,9Z,12Z,15Z,18Z)-Tetracosahexaenoyl-CoA. (6Z,9Z,12Z,15Z,18Z)-Tetracosapentaenoyl-CoA + Oxygen <=> (2E,6Z,9Z,12Z,15Z,18Z)-Tetracosahexaenoyl-CoA + Hydrogen peroxide (R07950, EC 1.3.3.6). Catalysed by acyl-CoA oxidase: 134208675, Acox3, 134212966, ACOX1.
6) (2E,6Z,9Z,12Z,15Z,18Z)-Tetracosahexaenoyl-CoA => (3R,6Z,9Z,12Z,15Z,18Z)-3-Hydroxytetracosapentaenoyl-CoA. (3R,6Z,9Z,12Z,15Z,18Z)-3-Hydroxytetracosapentaenoyl-CoA <=> (2E,6Z,9Z,12Z,15Z,18Z)-Tetracosahexaenoyl-CoA + H2O (R07951, EC 4.2.1.119). Catalysed by (3R)-3-hydroxyacyl-CoA dehydrogenase / 3a,7a,12a-trihydroxy-5b-cholest-24-enoyl-CoA hydratase / enoyl-CoA hydratase 2: 134211961, Mfe2.
7) (3R,6Z,9Z,12Z,15Z,18Z)-3-Hydroxytetracosapentaenoyl-CoA => (6Z,9Z,12Z,15Z,18Z)-3-Oxotetracosapentaenoyl-CoA. (3R,6Z,9Z,12Z,15Z,18Z)-3-Hydroxytetracosapentaenoyl-CoA + NAD+ <=> (6Z,9Z,12Z,15Z,18Z)-3-Oxotetracosapentaenoyl-CoA + NADH + H+ (R07952, EC 1.1.1.-). Catalysed by (3R)-3-hydroxyacyl-CoA dehydrogenase / 3a,7a,12a-trihydroxy-5b-cholest-24-enoyl-CoA hydratase / enoyl-CoA hydratase 2: 134211961, Mfe2.
8) (6Z,9Z,12Z,15Z,18Z)-3-Oxotetracosapentaenoyl-CoA => (4Z,7Z,10Z,13Z,16Z)-Docosapentaenoyl-CoA. (4Z,7Z,10Z,13Z,16Z)-Docosapentaenoyl-CoA + Acetyl-CoA <=> CoA + (6Z,9Z,12Z,15Z,18Z)-3-Oxotetracosapentaenoyl-CoA (R07953, EC 2.3.1.176). Catalysed by sterol carrier protein 2: ScpX.

Reaction sequence 5
1) Acetyl-CoA => Malonyl-CoA. ATP + Acetyl-CoA + HCO3- <=> ADP + Orthophosphate + Malonyl-CoA (R00742, EC 6.4.1.2). Catalysed by acetyl-CoA carboxylase / biotin carboxylase 1: ACC (134210911).
2) Malonyl-CoA => Malonyl-[acyl-carrier protein]. Malonyl-CoA + Acyl-carrier protein <=> CoA + Malonyl-[acyl-carrier protein] (R01626, EC 2.3.1.39, 2.3.1.85). Catalysed by [acyl-carrier-protein] S-malonyltransferase: beg (134210704); fatty acid synthase, animal type: 134210330, FASN1, 134213474, 134213475, 134213476, 134213477, 134213478, FASN3.
3) From the substrate of step 1: Acetyl-CoA => Acetyl-[acyl-carrier protein]. Acetyl-CoA + Acyl-carrier protein <=> CoA + Acetyl-[acyl-carrier protein] (R01624, EC 2.3.1.85). Catalysed by fatty acid synthase, animal type: 134210330, FASN1, 134213474, 134213475, 134213476, 134213477, 134213478, FASN3.
4) Acetyl-[acyl-carrier protein] + Malonyl-[acyl-carrier protein] => Acetoacetyl-[acp]. Reaction R04355 (134210330, FASN1, 134213474, 134213475, 134213476, 134213477, 134213478, FASN3, 134222694), as in step 1 of reaction sequence 1.

Further reactions
Hexadecanoic acid => Palmitoyl-CoA. ATP + Hexadecanoic acid + CoA <=> AMP + Palmitoyl-CoA + Diphosphate (R01280, EC 6.2.1.3). Catalysed by long-chain-fatty-acid---CoA ligase: 134203564, 134224919, 134226728; long-chain-fatty-acid---CoA ligase: bgm (134213563).
Hexadecanoyl-[acp] => Hexadecanoic acid. Hexadecanoyl-[acp] + H2O <=> Acyl-carrier protein + Hexadecanoic acid (R01706, EC 2.3.1.85). Catalysed by fatty acid synthase, animal type: 134210330, FASN1, 134213474, 134213475, 134213476, 134213477, 134213478, FASN3.
Hexadecanoyl-[acp] => 3-Oxostearoyl-[acp]. Hexadecanoyl-[acp] + Malonyl-[acyl-carrier protein] <=> 3-Oxostearoyl-[acp] + Acyl-carrier protein + CO2 (R07762, EC 2.3.1.179, 2.3.1.199). Catalysed by 3-oxoacyl-[acyl-carrier-protein] synthase II: 134222694; elongation of very long chain fatty acids protein 6: Baldspot (134211303).
Palmitoyl-CoA => Hexadecanoic acid. Palmitoyl-CoA + H2O <=> CoA + Hexadecanoic acid (R01274, EC 3.1.2.22). Catalysed by palmitoyl-protein thioesterase: Ppt1 (134208164), Ppt2 (134217094).
Palmitoyl-CoA => 3-Oxostearoyl-CoA. Malonyl-CoA + Palmitoyl-CoA <=> 3-Oxostearoyl-CoA + CoA + CO2 (R07758, EC 2.3.1.199). Catalysed by elongation of very long chain fatty acids protein 6: Baldspot.
3-Oxostearoyl-CoA => 3-Hydroxyoctadecanoyl-CoA. 3-Oxostearoyl-CoA + NADPH + H+ <=> 3-Hydroxyoctadecanoyl-CoA + NADP+ (R07759, EC 1.1.1.330). Catalysed by 17beta-estradiol 17-dehydrogenase / very-long-chain 3-oxoacyl-CoA reductase: spidey (134203488), 134218111, 134218113, 134218114, 134219205, 134219206.
3-Hydroxyoctadecanoyl-CoA => (2E)-Octadecenoyl-CoA. 3-Hydroxyoctadecanoyl-CoA <=> (2E)-Octadecenoyl-CoA + H2O (R07760, EC 4.2.1.134). Catalysed by very-long-chain (3R)-3-hydroxyacyl-CoA dehydratase: 134226204, 134228090.
(2E)-Octadecenoyl-CoA => Stearoyl-CoA. (2E)-Octadecenoyl-CoA + NADPH + H+ <=> Stearoyl-CoA + NADP+ (R07761, EC 1.3.1.93). Catalysed by very-long-chain enoyl-CoA reductase: Sc2 (134224216).
Links Stearoyl-CoA and Oleoyl-CoA. Stearoyl-CoA + 2 Ferrocytochrome b5 + Oxygen + 2 H+ <=> Oleoyl-CoA + 2 Ferricytochrome b5 + 2 H2O (R02222, EC 1.14.19.1). Catalysed by stearoyl-CoA desaturase (Delta-9 desaturase): 134204974, 134205079, 134205081, 134205082, 134205083, 134205985, 134226490.
L-Palmitoylcarnitine => Palmitoyl-CoA. Palmitoyl-CoA + L-Carnitine <=> CoA + L-Palmitoylcarnitine (R01923, EC 2.3.1.21). Catalysed by carnitine O-palmitoyltransferase 1, liver isoform: whd (134212422); carnitine O-palmitoyltransferase 2: CPT2 (134216846).
Malonate => Malonyl-CoA. ATP + Malonate + CoA <=> AMP + Diphosphate + Malonyl-CoA (R12300, EC 6.2.1.76, 6.2.1.-). Catalysed by malonyl-CoA/methylmalonyl-CoA synthetase: Acsf3 (134222071).

Other genes on the map
134215878: elongation of very long chain fatty acids protein 7-like [K10247; EC 2.3.1.199]
134215880: elongation of very long chain fatty acids protein 4-like [K10247; EC 2.3.1.199]
134213972: elongation of very long chain fatty acids protein 4-like [K10249; EC 2.3.1.199]
134215879: elongation of very long chain fatty acids protein 4-like [K10249; EC 2.3.1.199]
134219347: elongation of very long chain fatty acids protein AAEL008004-like [K10249; EC 2.3.1.199]
134221411: elongation of very long chain fatty acids protein 4-like [K10249; EC 2.3.1.199]
134221442: elongation of very long chain fatty acids protein 4-like [K10249; EC 2.3.1.199]
134223331: elongation of very long chain fatty acids protein 4-like [K10249; EC 2.3.1.199]
134211631: elongation of very long chain fatty acids protein 7-like [K10250; EC 2.3.1.199]
sit (134213553): elongation of very long chain fatty acids protein AAEL008004 [K10250; EC 2.3.1.199]
134219346: elongation of very long chain fatty acids protein 7-like [K10250; EC 2.3.1.199]
134219992: elongation of very long chain fatty acids protein AAEL008004-like [K10250; EC 2.3.1.199]
134220249: elongation of very long chain fatty acids protein 7-like [K10250; EC 2.3.1.199]
134220694: elongation of very long chain fatty acids protein AAEL008004-like [K10250; EC 2.3.1.199]
134225679: elongation of very long chain fatty acids protein 7 [K10250; EC 2.3.1.199]
Elovl7 (134225685): elongation of very long chain fatty acids protein 7 isoform X1 [K10250; EC 2.3.1.199]
134226600: elongation of very long chain fatty acids protein 7 [K10250; EC 2.3.1.199]
134226606: elongation of very long chain fatty acids protein AAEL008004 isoform X1 [K10250; EC 2.3.1.199]
134216187: estradiol 17-beta-dehydrogenase 8 [K13370; EC 1.1.1.62, 1.1.1.239]

Name of this pathway: Fatty acid metabolism - Armigeres subalbatus
KEGG pathway asua01212
Class: Pathway map

Modules complete in this genome
beta-Oxidation, acyl-CoA synthesis (M00086)
Fatty acid elongation in endoplasmic reticulum (M00415)
Fatty acid biosynthesis, initiation (M00082)
Fatty acid biosynthesis, elongation (M00083)
Fatty acid elongation in mitochondria (M00085)
beta-Oxidation (M00087)
beta-Oxidation, peroxisome, VLCFA (M00861)
